1392476.3 (emmamglass/PATHGENN): Nitrotoluene degradation
Organism: Staphylococcus aureus subsp. aureus 6850
4 reactions and 2 genes.
The model file names no subsystems; reactions are grouped by the subsystem or pathway that their identifiers have in BiGG, VMH, KEGG or MetaCyc, so a group may be only a fragment of its pathway.
Gene identifiers with a prefix, such as mmw:Mmwyl1_3894, appear to be sequence matches in KEGG and can belong to other species.

reaction | equation | compartment | EC | gene rule | PMID
rxn07804 | Trinitrotoluene + 2 NADPH + 2 H+ <-> 4-Hydroxylamino-2,6-dinitrotoluene + H2O + 2 NADP | cytosol | 1.-.-.- | mmw:Mmwyl1_3894 | -
rxn07807 | 2 NADH + 2 H+ + Trinitrotoluene <-> H2O + 2 NAD + 4-Hydroxylamino-2,6-dinitrotoluene | cytosol | 1.-.-.- | mmw:Mmwyl1_3894 | -
rxn07832 | 2 NADH + 2 H+ + Trinitrotoluene <-> 2-Hydroxylamino-4,6-dinitrotoluene + H2O + 2 NAD | cytosol | 1.-.-.- | mmw:Mmwyl1_3894 | -
acetyl-CoA:2,4-diamino-6-nitrotoluene N-acetyltransferase | 2,4-Diamino-6-nitrotoluene + Acetyl-CoA -> 4-Acetamido-2-amino-6-nitrotoluene + CoA | cytosol | 2.3.1.5 | pbj:VN24_21995 | -

Genes: mmw:Mmwyl1_3894, pbj:VN24_21995